Path2Models BMID000000140559: Methane metabolism
Organism: Gordonia bronchialis (strain ATCC 25592 / DSM 43247 / JCM 3198 / NCTC 10667)
33 reactions and 73 genes.
The model assigns no subsystems; reactions are grouped by the KEGG pathway of their KEGG reaction, so a group may be only a fragment of its pathway. Arrows are two-way because the pipeline did not curate directions.

reaction | equation | compartment | EC | gene rule | PMID
MNXR2184_i: D-fructose-1,6-bisphosphate D-glyceraldehyde-3-phosphate-lyase (glycerone-phosphate-forming) | D-fructofuranose 1,6-bisphosphate(4-) <=> D-glyceraldehyde 3-phosphate + glycerone phosphate | intracellular | 4.1.2.13 | Gbro_4064 or MetaCyc_GHJF_4108_MONOMER | -
MNXR1537_i: ATP:glycerone phosphotransferase | H(+) + ADP + glycerone phosphate <=> ATP + glycerone | intracellular | 2.7.1.29 | Gbro_4101 or Gbro_4222 or MetaCyc_GHJF_4144_MONOMER or MetaCyc_GHJF_4265_MONOMER | -
MNXR39694_i: ATP:D-fructose-6-phosphate 1-phosphotransferase | H(+) + D-fructofuranose 1,6-bisphosphate(4-) + ADP <=> ATP + beta-D-fructofuranose 6-phosphate(2-) | intracellular | 2.7.1.11 | Gbro_3237 or Gbro_1674 or MetaCyc_GHJF_3275_MONOMER | -
MNXR39683_i: D-Fructose-1,6-bisphosphate 1-phosphohydrolase | H2O + D-fructofuranose 1,6-bisphosphate(4-) <=> beta-D-fructofuranose 6-phosphate(2-) + phosphate | intracellular | 3.1.3.11 | Gbro_1674 or Gbro_3237 or MetaCyc_GHJF_1693_MONOMER | -
MNXR32268_i: 3-Phosphoserine:2-oxoglutarate aminotransferase | 2-oxoglutarate + O-phospho-L-serine <=> 3-phospho-hydroxypyruvate + L-glutamate | intracellular | 2.6.1.52 | Gbro_1258 or MetaCyc_GHJF_1274_MONOMER | -
MNXR4184_i: 3-Phospho-D-glycerate:NAD+ 2-oxidoreductase | H(+) + NADH(2-) + 3-phospho-hydroxypyruvate <=> 3-phospho-D-glycerate + NAD(+) | intracellular | 1.1.1.95 | Gbro_3225 or MetaCyc_GHJF_3263_MONOMER | -
MNXR4195_i: 2-Phospho-D-glycerate 2,3-phosphomutase | 3-phospho-D-glycerate <=> 2-phospho-D-glycerate | intracellular | 5.4.2.1, 5.4.2.4 | Gbro_0176 or Gbro_0994 or Gbro_1642 or Gbro_3094 or Gbro_3192 or MetaCyc_GHJF_179_MONOMER or MetaCyc_GHJF_1042_MONOMER or MetaCyc_GHJF_1661_MONOMER or MetaCyc_GHJF_1824_MONOMER or MetaCyc_GHJF_2472_MONOMER or MetaCyc_GHJF_3127_MONOMER or MetaCyc_GHJF_3228_MONOMER or MetaCyc_GHJF_3950_MONOMER or MetaCyc_GHJF_4557_MONOMER | -
MNXR1898_i: 2-phospho-D-glycerate hydro-lyase (phosphoenolpyruvate-forming) | H2O + phosphoenolpyruvate <=> 2-phospho-D-glycerate | intracellular | 4.2.1.11 | Gbro_1570 or MetaCyc_GHJF_1588_MONOMER | -
MNXR3464_i: (S)-malate:NAD+ oxidoreductase | H(+) + NADH(2-) + oxaloacetate <=> NAD(+) + (S)-malate | intracellular | 1.1.1.299, 1.1.1.37, 1.1.1.38 | Gbro_2783 or MetaCyc_GHJF_2811_MONOMER | -
MNXR2200_i: Formate:NAD+ oxidoreductase | formate + NAD(+) <=> NADH(2-) + CO(2) | intracellular | 1.2.1.2 | Gbro_3574 or Gbro_3575 or Gbro_3576 or MetaCyc_GHJF_1534_MONOMER or MetaCyc_GHJF_3726_MONOMER | -
MNXR4381_i: phosphate:oxaloacetate carboxy-lyase (adding phosphate;phosphoenolpyruvate-forming) | H(+) + oxaloacetate + phosphate <=> CO(2) + H2O + phosphoenolpyruvate | intracellular | 4.1.1.31 | Gbro_2367 or Gbro_4475 | -
MNXR56605_i: pyruvate:ferredoxin 2-oxidoreductase (CoA-acetylating) | H(+) + CO(2) + reduced ferredoxin + acetyl-CoA(4-) <=> CoA + oxidized ferredoxin + pyruvate | intracellular | 1.2.7.-, 1.2.7.1 | Gbro_0745 or Gbro_1792 or Gbro_3119 or Gbro_4489 or MetaCyc_GHJF_1372_MONOMER | -
MNXR4414_i: ATP:pyruvate,water phosphotransferase | H2O + pyruvate + ATP <=> 2 H(+) + AMP + phosphoenolpyruvate + phosphate | intracellular | 2.7.9.2 | Gbro_2940 | -
MNXR6148_i: formate:NADP+ oxidoreductase | formate + NADP(+) <=> CO(2) + NADPH | intracellular | 1.2.1.2, 1.2.1.43 | Gbro_3574 or Gbro_3575 or Gbro_3576 or MetaCyc_GHJF_3726_MONOMER | -
MNXR2062_i: S-(hydroxymethyl)glutathione dehydrogenase | H(+) + NADH(2-) + S-formylglutathionate(1-) <=> S-(hydroxymethyl)glutathione(1-) + NAD(+) | intracellular | 1.-.-.-, 1.1.1.284 | Gbro_3128 or Gbro_3823 | -
MNXR2064_i: S-(hydroxymethyl)glutathione synthase | formaldehyde + glutathione <=> S-(hydroxymethyl)glutathione(1-) | intracellular | 4.4.1.22 | - | -
MNXR6057_i: Methane,NADH:oxygen oxidoreductase (hydroxylating) | H(+) + NADH(2-) + dioxygen + methane <=> methanol + H2O + NAD(+) | intracellular | 1.14.13.25 | Gbro_3551 or Gbro_3553 | -
MNXR640_i: methanol:NAD+ oxidoreductase | H(+) + NADH(2-) + formaldehyde <=> methanol + NAD(+) | intracellular | 1.1.1.244 | Gbro_2517 or Gbro_2715 | -
MNXR10335_i: Methanol:oxygen oxidereductase | hydrogen peroxide + formaldehyde <=> methanol + dioxygen | intracellular | 1.1.3.13 | Gbro_2517 or Gbro_2715 | -
MNXR14745_i: methanol:ferricytochrome-c oxidoreductase | 2 H(+) + 2 ferrocytochrome c + formaldehyde <=> methanol + 2 ferricytochrome c | intracellular | 1.1.2.7 | Gbro_2517 or Gbro_2715 | -
MNXR55556_i: L-glutamate:coenzyme F420-0 ligase (GDP-forming) | H(+) + F420-0(2-) + GTP + L-glutamate <=> H(+) + coenzyme F420-1(3-) + GDP(2-) + phosphate | intracellular | 6.3.2.31 | Gbro_3303 | -
MNXR55557_i: L-glutamate:coenzyme F420-1 ligase (GDP-forming) | H(+) + coenzyme F420-1(3-) + GTP + L-glutamate <=> H(+) + GDP(2-) + coenzyme gamma-F420-2(4-) + phosphate | intracellular | 6.3.2.34 | Gbro_3303 | -
MNXR4486_i: O-phospho-L-serine phosphohydrolase | H2O + O-phospho-L-serine <=> L-serine + phosphate | intracellular | 3.1.3.2, 3.1.3.26, 3.1.3.3, 3.1.3.8 | Gbro_3280 or MetaCyc_GHJF_3318_MONOMER | -
MNXR2619_i: 5,10-Methylenetetrahydrofolate:glycine hydroxymethyltransferase | (6R)-5,10-methylenetetrahydrofolate + H2O + glycine <=> L-serine + (6S)-5,6,7,8-tetrahydrofolate | intracellular | 2.1.2.1 | Gbro_1663 or Gbro_3071 or MetaCyc_GHJF_1682_MONOMER or MetaCyc_GHJF_1932_MONOMER | -
MNXR18595_i: 5,10-methylenetetrahydromethanopterin:glycine hydroxymethyltransferase | H2O + glycine + 5,10-methylenetetrahydromethanopterin(3-) <=> L-serine + 5,6,7,8-tetrahydromethanopterin(3-) | intracellular | 2.1.2.-, 2.1.2.1 | Gbro_1663 | -
MNXR18594_i: carbon monoxide dehydrogenase/acetyl-CoA synthase (CODH/ACS) | H(+) + acetyl-CoA(4-) + 5,6,7,8-tetrahydromethanopterin(3-) <=> CoA + 5-methyl-5,6,7,8-tetrahydromethanopterin + carbon monoxide(1+) | intracellular | 1.2.7.4, 1.2.99.2, 2.1.1.245, 2.3.1.-, 2.3.1.169 | Gbro_4315 or Gbro_4317 | -
MNXR5465_i: L-Serine:glyoxylate aminotransferase | L-serine + glyoxylate <=> glycine + 3-hydroxypyruvate | intracellular | 2.6.1.45 | Gbro_1663 | -
MNXR4502_i: acetyl-CoA:phosphate acetyltransferase | CoA + acetyl phosphate(2-) <=> acetyl-CoA(4-) + phosphate | intracellular | 2.3.1.8 | Gbro_4398 or MetaCyc_GHJF_4440_MONOMER | -
MNXR453_i: Acetate:CoA ligase (AMP-forming) | diphosphate(3-) + AMP + acetyl-CoA(4-) <=> CoA + acetate + ATP | intracellular | 6.2.1.1 | Gbro_0083 or Gbro_0513 or MetaCyc_GHJF_523_MONOMER | -
MNXR390_i: ATP:acetate phosphotransferase | acetyl phosphate(2-) + ADP <=> acetate + ATP | intracellular | 2.7.2.1, 2.7.2.15 | Gbro_4397 or MetaCyc_GHJF_4439_MONOMER | -
MNXR3262_i: (2S)-lactyl-2-diphospho-5'-guanosine:7,8-didemethyl-8-hydroxy-5-deazariboflavin lactylphosphotransferase | H(+) + GMP(3-) + F420-0(2-) <=> 7,8-didemethyl-8-hydroxy-5-deazariboflavin + L-lactyl-2-diphospho-5'-guanosine | intracellular | 2.7.8.28 | Gbro_3302 or MetaCyc_GHJF_3340_MONOMER | -
MNXR9048_i: 4-hydroxyphenylpyruvate:5-amino-6-(D-ribitylamino)uracil 4-hydroxybenzyltransferase | 3 H(+) + NH4(+) + 7,8-didemethyl-8-hydroxy-5-deazariboflavin + oxalate(2-) + 2 5'-deoxyadenosine + 2 L-methionine zwitterion <=> H(+) + 3-(4-hydroxyphenyl)pyruvate + 2 S-adenosyl-L-methionine + H2O + 5-amino-6-(D-ribitylamino)uracil | intracellular | 2.5.1.77 | MetaCyc_GHJF_3362_MONOMER or MetaCyc_GHJF_3364_MONOMER | -
MNXR3325_i: GTP:2-phospho-L-lactate guanylyltransferase | H(+) + (2S)-2-phospholactate + GTP <=> diphosphate(3-) + L-lactyl-2-diphospho-5'-guanosine | intracellular | 2.7.7.68 | Gbro_3210 or MetaCyc_GHJF_3246_MONOMER | -